KBase model GCF_000010625.1: Streptomycin biosynthesis
Organism: Microcystis aeruginosa NIES-843
6 reactions and 9 genes.
The model file names no subsystems; reactions are grouped by the subsystem or pathway that their identifiers have in BiGG, VMH, KEGG or MetaCyc, so a group may be only a fragment of its pathway.

1. dTTP:alpha-D-glucose-1-phosphate thymidylyltransferase (rxn01675_c0), EC 2.7.7.24
   Glucose-1-phosphate + TTP ⇌ PPi + dTDPglucose  (cytosol)
   Genes: MAE_RS00095
   KEGG R02328

2. dTDPglucose 4,6-hydro-lyase (rxn01997_c0), EC 4.2.1.46
   dTDPglucose → H2O + dTDP-4-oxo-6-deoxy-D-glucose  (cytosol)
   Genes: MAE_RS25085 and MAE_RS04850
   KEGG R06513

3. dTDP-4-dehydro-6-deoxy-D-glucose 3,5-epimerase (rxn02000_c0), EC 5.1.3.13
   dTDP-4-oxo-6-deoxy-D-glucose ⇌ dTDP-4-oxo-L-rhamnose  (cytosol)
   Genes: MAE_RS04800 and MAE_RS00085
   KEGG R06514

4. dTDP-6-deoxy-L-mannose:NADP+ 4-oxidoreductase (rxn02003_c0), EC 1.1.1.133
   NADP + dTDP-rhamnose ⇌ NADPH + H+ + dTDP-4-oxo-L-rhamnose  (cytosol)
   Genes: MAE_RS00090 and MAE_RS17580
   KEGG R02777

5. 1D-myo-Inositol 3-phosphate phosphohydrolase (rxn00883_c0), EC 3.1.3.25
   H2O + Inositol 3-phosphate → Phosphate + L-Inositol  (cytosol)
   Genes: MAE_RS17845
   KEGG R01187

6. ATP:D-glucose 6-phosphotransferase (rxn00216_c0), EC 2.7.1.1, 2.7.1.2
   ATP + D-Glucose ⇌ ADP + H+ + D-glucose-6-phosphate  (cytosol)
   Genes: MAE_RS11865
   KEGG R00299

Genes: MAE_RS04800, MAE_RS00085, MAE_RS25085, MAE_RS04850, MAE_RS00095, MAE_RS17845, MAE_RS11865, MAE_RS00090, MAE_RS17580